Organism: Porphyromonas uenonis 60-3
Category: Metabolite Pathway / Metabolic
Propagated by homology from SMP0002052

Summary
Wild-Type E.coli K-12 can not directly use D-arabinose as a sole source of carbon and energy; hence, E.coli uses the enzymes of the fucose degradation pathway to degrade D-arabinose for further utilization. D-arabinose can be metabolized to form dihydroxy-acetone phosphate for entering the central metabolism. Glycolaldehyde can be further catalyzed to form glycolic acid by lactaldehyde dehydrogenase.

Pathway: D-Arabinose Degradation I (SMP0342918)